blankName (saracardoso/Metabolic_Models): Transport reactions (part 17 of 21)
Organism: Homo sapiens
4034 reactions and 586 genes.

- Octenoyl Carnitine [extracellular] -> Octenoyl Carnitine [cytosol]. Transport of Octenoyl Carnitine, no gene assigned. Closed in the default model.
- L-octanoylcarnitine [extracellular] <-> L-octanoylcarnitine [cytosol]. Transport of Octanoyl Carnitine, no gene assigned.
- Suberyl Carnitine [extracellular] <-> Suberyl Carnitine [cytosol]. Transport of Suberyl Carnitine, no gene assigned.
- Lauroyl Carnitine [extracellular] -> Lauroyl Carnitine [cytosol]. Transport of Lauroyl Carnitine, no gene assigned. Closed in the default model.
- Dodecenoyl Carnitine [extracellular] -> Dodecenoyl Carnitine [cytosol]. Transport of Dodecenoyl Carnitine, no gene assigned. Closed in the default model.
- Decadienoyl Carnitine [extracellular] -> Decadienoyl Carnitine [cytosol]. Transport of Decadienoyl Carnitine, no gene assigned. Closed in the default model.
- Isovaleryl Carnitine [extracellular] <-> Isovaleryl Carnitine [cytosol]. Transport of Isovaleryl Carnitine, no gene assigned.
- Tetradecadienoyl Carnitine [extracellular] -> Tetradecadienoyl Carnitine [cytosol]. Transport of Tetradecadienoyl Carnitine, no gene assigned. Closed in the default model.
- Tetradecenoyl Carnitine [extracellular] -> Tetradecenoyl Carnitine [cytosol]. Transport of Tetradecenoyl Carnitine, no gene assigned. Closed in the default model.
- hippurate [mitochondria] <-> hippurate [cytosol]. Intracellular Transport for Benzoyl-Glycine, no gene assigned.
- hippurate [cytosol] <-> hippurate [extracellular]. Transport of Hippurate (Benzoylglycine), Extracellular, no gene assigned.
- phenylacetylglycine [mitochondria] -> phenylacetylglycine [cytosol]. Transport of Phenylacetylglycine, Mitochondrial, no gene assigned. Closed in the default model.
- phenylacetylglycine [cytosol] -> phenylacetylglycine [extracellular]. Transport of phenylacetylglycine, no gene assigned. PMID 19072164. Closed in the default model.
- Hexanoate (N-C6:0) [mitochondria] -> Hexanoate (N-C6:0) [cytosol]. Transport of Hexanoate (N-C6:0), Mitochondrial, no gene assigned. Closed in the default model.
- Hexanoate (N-C6:0) [cytosol] -> Hexanoate (N-C6:0) [extracellular]. Transport of Hexanoate (N-C6:0), Extracellular, no gene assigned. Closed in the default model.
- Hexanoate (N-C6:0) [peroxisome] -> Hexanoate (N-C6:0) [cytosol]. Transport of Hexanoate (N-C6:0), Peroxisome, no gene assigned. Closed in the default model.
- phenylacetaldehyde [cytosol] -> phenylacetaldehyde [mitochondria]. Intracellular Transport of Pacald, no gene assigned. Closed in the default model.
- L-Homocystine [cytosol] <-> L-Homocystine [extracellular]. Transport of Homocystine, no gene assigned.
- 3 3-methoxytyramine [cytosol] + 2 ATP [cytosol] + 2 H2O [cytosol] -> 2 ADP [cytosol] + 2 H+ [cytosol] + 2 Pi [cytosol] + 3 3-methoxytyramine [extracellular]. 3-Methoxytyramine Secretion via Secretory Vesicle (ATP Driven), no gene assigned. PMID 21749716.
- homocysteine [extracellular] <-> homocysteine [cytosol]. Homocysteine Transport, Extracellular, no gene assigned. PMID 21749716.
- H+ [extracellular] -> H+ [cytosol]. Proton Diffusion, no gene assigned. PMID 21749716. Closed in the default model.
- thiamin-P [extracellular] -> thiamin-P [cytosol]. Thiamine Monophosphate Transport (Passive - Red Blood Cell), no gene assigned. PMID 21749716. Closed in the default model.
- core 4 [Golgi apparatus] -> core 4 [extracellular]. Core4 (Mucin O-Glycan) Export, no gene assigned. PMID 25901891. Closed in the default model.
- core 5 [Golgi apparatus] -> core 5 [extracellular]. Core5 (Mucin O-Glycan) Export, no gene assigned. PMID 25901891. Closed in the default model.
- core 7 [Golgi apparatus] -> core 7 [extracellular]. Core7 (Mucin O-Glycan) Export, no gene assigned. PMID 25901891. Closed in the default model.
- core 8 [Golgi apparatus] -> core 8 [extracellular]. Core8 (Mucin O-Glycan) Export, no gene assigned. PMID 25901891. Closed in the default model.
- disialyl-T antigen [Golgi apparatus] -> disialyl-T antigen [extracellular]. Dst_Antigen (Mucin O-Glycan) Export, no gene assigned. PMID 25901891.
- de-Fuc form of PA6 (wo peptide linkage) [extracellular] -> de-Fuc form of PA6 (wo peptide linkage) [cytosol]. De-Fuc Form of Pa6 (W/O Peptide Linkage) Transport, Lysosome to Extracellular, no gene assigned. PMID 25901891. Closed in the default model.
- sialyl-Tn antigen [Golgi apparatus] -> sialyl-Tn antigen [extracellular]. Stn_Antigen (Mucin O-Glycan) Export, no gene assigned. PMID 25901891.
- F1alpha [extracellular] <-> F1alpha [lysosome]. Transport of F1Alpha, Lysosomal (EC 6.2.1.2), no gene assigned.
- F1alpha [extracellular] <-> F1alpha [Golgi apparatus]. Transport of F1Alpha, Golgi Apparatus, no gene assigned.
- F1alpha [Golgi apparatus] -> F1alpha [lysosome]. MAR08259, no gene assigned. Closed in the default model.
- glcnac-alpha-1,4-core 1 [Golgi apparatus] -> glcnac-alpha-1,4-core 1 [cytosol]. Transport of gncore  1, Golgi Apparatus, no gene assigned. Closed in the default model.
- glcnac-alpha-1,4-core 1 [cytosol] -> glcnac-alpha-1,4-core 1 [extracellular]. Extracellular Transport of gncore  1, no gene assigned. Closed in the default model.
- 4-hydroxyphenyllactate [cytosol] + H+ [cytosol] <-> H+ [mitochondria] + 4-hydroxyphenyllactate [mitochondria]. Transport of 3-(4-Hydroxyphenyl)Lactate, Mitochondrial, no gene assigned.
- 3-hydroxyisobutyrate [mitochondria] -> 3-hydroxyisobutyrate [cytosol]. Transport of 3-Hydroxy-Isobutyrate, Mitochondrial, no gene assigned.
- 3-hydroxyisobutyrate [cytosol] <-> 3-hydroxyisobutyrate [extracellular]. Transport of 3-Hydroxy-2-Methylpropanoate, Diffusion (EC 3.1.1.4), no gene assigned.
- hydracrylate [cytosol] <-> hydracrylate [mitochondria]. Transport of 3-Hydroxypropionate, Mitochondrial, no gene assigned.
- N-acetyl-L-glutamate [cytosol] -> N-acetyl-L-glutamate [mitochondria]. Transport of N-Acetyl-L-Glutamate, Mitochondrial (EC 6.2.1.2), no gene assigned. Closed in the default model.
- homoserine [mitochondria] -> homoserine [cytosol]. Transport of L-Homoserine, Mitochondrial, no gene assigned. Closed in the default model.
- PGP-CL pool [mitochondria] <-> PGP-CL pool [cytosol]. Transport of Phosphatidyl Glycerol Phosphate, Mitochondrial (EC 6.2.1.2), no gene assigned.
- O-methylhippurate [cytosol] -> O-methylhippurate [extracellular]. Transport of O-Methylhippurate, Extracellular, no gene assigned. PMID 4436409. Closed in the default model.
- prostaglandin E2 [mitochondria] -> prostaglandin E2 [cytosol]. Transport of Prostaglandin E2, Mitochondrial, no gene assigned. Closed in the default model.
- lathosterol [cytosol] <-> lathosterol [endoplasmic reticulum]. Transport of 5Alpha-Cholest-7-En-3Beta-Ol, Endoplasmatic Reticulum, no gene assigned.
- PG-CL pool [mitochondria] -> PG-CL pool [cytosol]. Transport of Phosphatidylglycerol, Endoplasmatic Reticulum, no gene assigned. Closed in the default model.
- PG-CL pool [extracellular] <-> PG-CL pool [cytosol]. Phosphatidylglycerol Transport (EC 3.1.3.18), no gene assigned. PMID 2164460, 6290284.
- ATP [cytosol] + H2O [cytosol] + PG-CL pool [cytosol] -> ADP [cytosol] + H+ [cytosol] + Pi [cytosol] + PG-CL pool [extracellular]. Phosphatidylglycerol Transport by ABCa3, encoded by ABCA3. Closed in the default model.
- glycogenin G4G4 [cytosol] <-> glycogenin G4G4 [extracellular]. Transport of Phosphorylase-Limit Dextrin, no gene assigned.
- 3alpha,7alpha-dihydroxy-5beta-cholestanate [cytosol] + ATP [cytosol] + H2O [cytosol] -> ADP [cytosol] + H+ [cytosol] + Pi [cytosol] + 3alpha,7alpha-dihydroxy-5beta-cholestanate [extracellular]. Transport of 3Alpha, 7Alpha-Dihydroxy-5Beta-Cholestanate, Active Transport, encoded by ABCB11 or ABCC3 or ABCC11. PMID 19498215. Closed in the default model.
- 3alpha,7alpha-dihydroxy-5beta-cholestanate [cytosol] + Na+ [cytosol] <-> Na+ [extracellular] + 3alpha,7alpha-dihydroxy-5beta-cholestanate [extracellular]. Transport of 3Alpha, 7Alpha-Dihydroxy-5Beta-Cholestanate, Sodium Symport, encoded by SLC10A1. PMID 19498215.
- 3alpha,7alpha,12alpha-trihydroxy-5beta-cholestanate [cytosol] + ATP [cytosol] + H2O [cytosol] -> ADP [cytosol] + H+ [cytosol] + Pi [cytosol] + 3alpha,7alpha,12alpha-trihydroxy-5beta-cholestanate [extracellular]. Transport of 3Alpha, 7Alpha, 12Alpha-Trihydroxy-5Beta-Cholestanoate, Active Transport, encoded by ABCB11 or ABCC3 or ABCC11. PMID 19498215. Closed in the default model.
- 3alpha,7alpha,12alpha-trihydroxy-5beta-cholestanate [cytosol] + Na+ [cytosol] <-> Na+ [extracellular] + 3alpha,7alpha,12alpha-trihydroxy-5beta-cholestanate [extracellular]. Transport of 3Alpha, 7Alpha, 12Alpha-Trihydroxy-5Beta-Cholestanoate, Sodium Symport, encoded by SLC10A1. PMID 19498215.
- 5beta-cholestane-3alpha,7alpha,26-triol [cytosol] + ATP [cytosol] + H2O [cytosol] -> ADP [cytosol] + H+ [cytosol] + Pi [cytosol] + 5beta-cholestane-3alpha,7alpha,26-triol [extracellular]. Transport of 5Beta-Cholestane-3Alpha, 7Alpha, 26-Triol, Active Transport, encoded by ABCB11 or ABCC3 or ABCC11. PMID 19498215. Closed in the default model.
- 5beta-cholestane-3alpha,7alpha,26-triol [cytosol] + Na+ [cytosol] -> Na+ [extracellular] + 5beta-cholestane-3alpha,7alpha,26-triol [extracellular]. Transport of 5Beta-Cholestane-3Alpha, 7Alpha, 26-Triol, Sodium Symport, encoded by SLC10A1. PMID 19498215. Closed in the default model.
- ATP [cytosol] + H2O [cytosol] + 7-Ketolithocholate [cytosol] -> ADP [cytosol] + H+ [cytosol] + Pi [cytosol] + 7-Ketolithocholate [extracellular]. Transport of 7-Ketolithocholate, Active Transport, encoded by ABCB11 or ABCC3 or ABCC11. PMID 19498215. Closed in the default model.
- Na+ [cytosol] + 7-Ketolithocholate [cytosol] -> Na+ [extracellular] + 7-Ketolithocholate [extracellular]. Transport of 7-Ketolithocholate, Sodium Symport, encoded by SLC10A1. PMID 19498215. Closed in the default model.
- H+ [extracellular] + Glycylleucine [extracellular] -> H+ [cytosol] + Glycylleucine [cytosol]. Transport of Glycylleucine by the Apical Pept1 Amino Acid Transporters, encoded by SLC15A1. PMID 7858848, 14965252, 14977407, 10330047. Closed in the default model.
- H2O + Glycylleucine -> glycine + leucine in the cytosol. Hydrolysis of Glycylleucine, encoded by DPEP1 or CNDP2. PMID 4074331, 964683. Closed in the default model.
- H+ [extracellular] + phenylpyruvate [extracellular] <-> H+ [cytosol] + phenylpyruvate [cytosol]. Transport of Phenylpyruvate via Proton Symport, encoded by SLC16A7 or SLC16A3 or SLC16A1. PMID 4418160.
- H+ [mitochondria] + phenylpyruvate [mitochondria] <-> H+ [cytosol] + phenylpyruvate [cytosol]. Transport of Phenylpyruvate via Proton Symport, Mitochondrial, encoded by MPC1 and MPC2. PMID 22883228, 25748677.
- vanillylmandelate [cytosol] -> vanillylmandelate [extracellular]. Transport 3-Methoxy-4-Hydroxymandelate, Extracellular, no gene assigned. PMID 15317907.
- glyoxalate [cytosol] -> glyoxalate [extracellular]. Transport of Glyoxylate, Extracellular, no gene assigned. PMID 17055076, 23966945.
- 2-methylbutyrylglycine [mitochondria] -> 2-methylbutyrylglycine [cytosol]. 2-Methylbutyrylglycine Transport, Mitochondrial, no gene assigned.
- 3-methylcrotonoylglycine [mitochondria] -> 3-methylcrotonoylglycine [cytosol]. 3-Methyl-Crotonyl-Glycine Transport, Mitochondrial, no gene assigned. Closed in the default model.
- isovalerylglycine [mitochondria] -> isovalerylglycine [cytosol]. Isovalerylglycine Transport, Mitochondrial, no gene assigned.
- N-Acetyl-Tyrosine [mitochondria] -> N-Acetyl-Tyrosine [cytosol]. Transport of N-Acetyl-Tyrosine into Cytosol, no gene assigned. PMID 7705801, 2507878, 11005799. Closed in the default model.
- N-Acetyl-Tyrosine [cytosol] -> N-Acetyl-Tyrosine [extracellular]. Secretion of N-Acetyl-Tyrosine, no gene assigned. PMID 7705801, 2507878, 11005799. Closed in the default model.
- Succinylacetone [cytosol] -> Succinylacetone [extracellular]. Transport of Succinylacetone, no gene assigned.
- N-Acetylvanilalanine [mitochondria] -> N-Acetylvanilalanine [cytosol]. Transport of Acetyl-Vanilalanine, no gene assigned. Closed in the default model.
- N-Acetylvanilalanine [cytosol] -> N-Acetylvanilalanine [extracellular]. Secretion of Acetyl-Vanilalanine, no gene assigned. Closed in the default model.
- Vanil-Lactate [cytosol] -> Vanil-Lactate [extracellular]. Secretion of Vanil-Lactate, no gene assigned. Closed in the default model.
- 2-Hydroxy-3-Methyl-Valerate [cytosol] -> 2-Hydroxy-3-Methyl-Valerate [extracellular]. Transport of 2-Hydroxy-3-Methyl-Valerate, no gene assigned. Closed in the default model.
- 2-Hydroxy-Isovalerate [cytosol] <-> 2-Hydroxy-Isovalerate [extracellular]. Transport of 2-Hydroxy-Isovalerate, no gene assigned.
- 2-Methyl-3-Hydroxy-Butyrate [mitochondria] -> 2-Methyl-3-Hydroxy-Butyrate [cytosol]. Transport of 2-Methyl-3-Hydroxy-Butyrate, Mitochondrial, no gene assigned. Closed in the default model.
- 2-Methyl-3-Hydroxy-Butyrate [cytosol] -> 2-Methyl-3-Hydroxy-Butyrate [extracellular]. Transport of 2-Methyl-3-Hydroxy-Butyrate, Extracellular, no gene assigned. Closed in the default model.
- 2-Methyl-3-Oxo-Valerate [mitochondria] -> 2-Methyl-3-Oxo-Valerate [cytosol]. Transport of 2-Methyl-3-Oxo-Valerate, Mitochondrial, no gene assigned.
- 2-Methyl-3-Hydroxy-Valerate [cytosol] -> 2-Methyl-3-Hydroxy-Valerate [extracellular]. Transport of 2-Methyl-3-Hydroxy-Valerate, no gene assigned.
- 3-Hydroxy-3-Methyl-Glutarate [cytosol] -> 3-Hydroxy-3-Methyl-Glutarate [extracellular]. Transport of 3-Hydroxy-3-Methyl-Glutarate, no gene assigned.
- 3-Methyl-Glutaconate [mitochondria] -> 3-Methyl-Glutaconate [cytosol]. Transport of 3-Methyl-Glutaconate, Mitochondrial, no gene assigned. Closed in the default model.
- 3-Methyl-Glutaconate [cytosol] -> 3-Methyl-Glutaconate [extracellular]. Transport of 3-Methyl-Glutaconate, Extracellular, no gene assigned. Closed in the default model.
- 3-Methyl-Glutarate [cytosol] -> 3-Methyl-Glutarate [extracellular]. Transport of 3-Methyl-Glutarate, no gene assigned. Closed in the default model.
- Propionyl-Glycine [mitochondria] -> Propionyl-Glycine [cytosol]. Transport of Propionyl-Glycine, Mitochondrial, no gene assigned. Closed in the default model.
- Propionyl-Glycine [cytosol] -> Propionyl-Glycine [extracellular]. Transport of Propionyl-Glycine, Extracellular, no gene assigned. Closed in the default model.
- Mevalonate-Lactone [cytosol] -> Mevalonate-Lactone [extracellular]. Transport of Mevalonate-Lactone, no gene assigned. PMID 11522061. Closed in the default model.
- Tiglyl Glycine [mitochondria] -> Tiglyl Glycine [cytosol]. Transport of Tiglylglycine, Mitochondrial, no gene assigned. Closed in the default model.
- Tiglyl Glycine [cytosol] -> Tiglyl Glycine [extracellular]. Transport of Tiglylglycine, Extracellular, no gene assigned. Closed in the default model.
- 3-Hydroxy-Glutarate [mitochondria] -> 3-Hydroxy-Glutarate [cytosol]. Transport of 3-Hydroxy-Glutarate, Mitochondrial, no gene assigned. PMID 16573641, 18348873, 16111821.
- 3-Hydroxy-Glutarate [cytosol] -> 3-Hydroxy-Glutarate [extracellular]. Transport of 3-Hydroxy-Glutarate, Extracellular, no gene assigned. PMID 16573641, 18348873, 16111821.
- Glutaconate [mitochondria] -> Glutaconate [cytosol]. Transport of Glutaconate, Mitochondrial, no gene assigned. PMID 15922108. Closed in the default model.
- Glutaconate [cytosol] -> Glutaconate [extracellular]. Transport of Glutaconate, Extracellular, no gene assigned. PMID 15922108. Closed in the default model.
- 3-Hydroxyisovaleric Acid [mitochondria] -> 3-Hydroxyisovaleric Acid [cytosol]. Transport of 3-Hydroxy-Isovalerate, Mitochondrial, no gene assigned. PMID 4684367, 7116632. Closed in the default model.
- 3-Hydroxyisovaleric Acid [cytosol] -> 3-Hydroxyisovaleric Acid [extracellular]. Transport of 3-Hydroxy-Isovalerate, Extracellular, no gene assigned. PMID 4684367, 7116632. Closed in the default model.
- 3-Hydroxy-Adipate [peroxisome] -> 3-Hydroxy-Adipate [cytosol]. Transport of 3-Hydroxy-Adipate, Peroxisomal, no gene assigned. PMID 2739576. Closed in the default model.
- 3-Hydroxy-Adipate [cytosol] -> 3-Hydroxy-Adipate [extracellular]. Transport of 3-Hydroxy-Adipate, Extracellular, no gene assigned. PMID 2739576. Closed in the default model.
- 3-Hydroxy-Sebacic Acid [peroxisome] -> 3-Hydroxy-Sebacic Acid [cytosol]. Transportof 3-Hydroxy-Sebacic Acid, Peroxisomal, no gene assigned. PMID 8295400, 14708889, 1444166. Closed in the default model.
- 3-Hydroxy-Sebacic Acid [cytosol] -> 3-Hydroxy-Sebacic Acid [extracellular]. Transport of 3-Hydroxy-Sebacic Acid, Extracellular (EC 2.3.1.1), no gene assigned. PMID 8295400, 14708889, 1444166. Closed in the default model.
- 3-Hydoxy-Suberic Acid [peroxisome] -> 3-Hydoxy-Suberic Acid [cytosol]. Transport of 3-Hydoxy-Suberic Acid, Peroxisomal, no gene assigned. PMID 2001377. Closed in the default model.
- 3-Hydoxy-Suberic Acid [cytosol] -> 3-Hydoxy-Suberic Acid [extracellular]. Transport of 3-Hydoxy-Suberic Acid, Extracellular, no gene assigned. PMID 2001377. Closed in the default model.
- 5-Hydroxyhexanoic Acid [cytosol] -> 5-Hydroxyhexanoic Acid [extracellular]. Transport of 5-Hydroxy-Hexanoate, Extracellular (EC 2.6.1.2), no gene assigned. PMID 8371066. Closed in the default model.
- 7-Hydroxy-Octanoate [cytosol] -> 7-Hydroxy-Octanoate [extracellular]. Transport of 7-Hydroxy-Octanoate, Extracellular, no gene assigned. PMID 8799296, 2094705. Closed in the default model.
- Ethylmalonic Acid [cytosol] -> Ethylmalonic Acid [extracellular]. Transport of Ethylmalonic Acid, no gene assigned. PMID 500826, 8283379, 22133302, 8725270. Closed in the default model.
- Hexanoyl-Glycine [cytosol] -> Hexanoyl-Glycine [extracellular]. Transport of Hexanoyl-Glycine, no gene assigned. PMID 500826, 8283379, 22133302, 8725270. Closed in the default model.
- Methyl-Succinate [cytosol] -> Methyl-Succinate [extracellular]. Transport of Methyl-Succinate, no gene assigned. PMID 8799296, 2094705. Closed in the default model.
- Suberyl-Glycine [cytosol] -> Suberyl-Glycine [extracellular]. Transport of Suberyl-Glycine, no gene assigned. PMID 2775902, 947635. Closed in the default model.
- 4-Hydroxy-Butyrate [mitochondria] -> 4-Hydroxy-Butyrate [cytosol]. Transport of 4-Hydroxy-Butyrate, Mitochondrial, no gene assigned. PMID 9553943, 3126356.
- 4-Hydroxy-Butyrate [cytosol] -> 4-Hydroxy-Butyrate [extracellular]. Transport of 4-Hydroxy-Butyrate, Extracellular, no gene assigned. PMID 9553943, 3126356.
- 1-alkyl-2-lysoglycerol-3-phosphocholine [cytosol] + ATP [cytosol] + H2O [cytosol] -> 1-alkyl-2-lysoglycerol-3-phosphocholine [extracellular] + ADP [cytosol] + H+ [cytosol] + Pi [cytosol]. 1-Alkyl 2-Acylglycerol 3-Phosphocholine Transport (EC 3.6.3.44, 3.6.3.1), encoded by ABCB4 or ATP8B1 or ATP8B2 or ABCA1 or ATP10A. PMID 9070263, 11355874, 25947375. Closed in the default model.
- 2-acetyl-1-alkyl-sn-glycero-3-phosphocholine [cytosol] + ATP [cytosol] + H2O [cytosol] -> 2-acetyl-1-alkyl-sn-glycero-3-phosphocholine [extracellular] + ADP [cytosol] + H+ [cytosol] + Pi [cytosol]. Transport of 1-Alkyl 2-Acteylglycerol 3-Phosphocholine (EC 3.6.3.44, 3.6.3.1), encoded by ABCB4 or ATP8B1 or ATP8B2 or ABCA1 or ATP10A. PMID 9070263, 11355874, 25947375. Closed in the default model.
- SM pool [cytosol] -> SM pool [extracellular]. Transport of Sphingomyeline, no gene assigned. Closed in the default model.
- ATP [cytosol] + digalactosylceramidesulfate [cytosol] + H2O [cytosol] -> ADP [cytosol] + digalactosylceramidesulfate [extracellular] + H+ [cytosol] + Pi [cytosol]. Extracellular Transport of Digalactosylceramidesulfate, Active Transport (EC 3.6.3.44), encoded by ABCB1 or ABCC1. Closed in the default model.
- ATP [cytosol] + H2O [cytosol] + SM pool [cytosol] -> ADP [cytosol] + H+ [cytosol] + Pi [cytosol] + SM pool [extracellular]. Extracellular Transport of Sphingomyeline, Active Transport (EC 3.6.3.44), encoded by ABCB1 or ABCC1. Closed in the default model.
- 2-Hydroxy-Glutarate [cytosol] -> 2-Hydroxy-Glutarate [extracellular]. Transport of 2-Hydroxy-Glutarate, Extracellular, no gene assigned. PMID 16573641. Closed in the default model.
- Glutarate [cytosol] -> Glutarate [extracellular]. Transport of Glutarate, Extracellular, no gene assigned. Closed in the default model.
- 7Z,10Z-Hexadecadienoic Acid [mitochondria] + H+ [inner mitochondria] -> H+ [mitochondria] + 7Z,10Z-Hexadecadienoic Acid [cytosol]. Transport of 7Z, 10Z-Hexadecadienoic Acid into Cytosol, encoded by UCP1. PMID 20388489, 18628202, 11446442, 10428973.
- ATP [cytosol] + H2O [cytosol] + 7Z,10Z-Hexadecadienoic Acid [cytosol] -> ADP [cytosol] + H+ [cytosol] + Pi [cytosol] + 7Z,10Z-Hexadecadienoic Acid [extracellular]. Transport of 7Z, 10Z-Hexadecadienoic Acid into Extracellular Space, no gene assigned. PMID 24653705, 9831619, 5555776, 23104810.
- (Z,Z,Z)-7,10,13-Hexadecatrienoic Acid [mitochondria] + H+ [inner mitochondria] -> H+ [mitochondria] + (Z,Z,Z)-7,10,13-Hexadecatrienoic Acid [cytosol]. Transport of 7, 10, 13-Hexadecatrienoic Acid into Cytosol, encoded by UCP1. PMID 20388489, 18628202, 11446442, 10428973.
- ATP [cytosol] + H2O [cytosol] + (Z,Z,Z)-7,10,13-Hexadecatrienoic Acid [cytosol] -> ADP [cytosol] + H+ [cytosol] + Pi [cytosol] + (Z,Z,Z)-7,10,13-Hexadecatrienoic Acid [extracellular]. Transport of 7, 10, 13-Hexadecatrienoic Acid into Extracellular Space, no gene assigned. PMID 24653705, 9831619, 5555776, 23104810.
- Trans-Delta-2-Heptadecanoic Acid [mitochondria] + H+ [inner mitochondria] -> H+ [mitochondria] + Trans-Delta-2-Heptadecanoic Acid [cytosol]. Transport of Trans-Delta-2-Heptadecanoic Acid, Mitochondrial, encoded by UCP1. PMID 20388489, 18628202, 11446442, 10428973.
- ATP [cytosol] + H2O [cytosol] + Trans-Delta-2-Heptadecanoic Acid [cytosol] -> ADP [cytosol] + H+ [cytosol] + Pi [cytosol] + Trans-Delta-2-Heptadecanoic Acid [extracellular]. Transport of Trans-Delta-2-Heptadecanoic Acid, Extracellular, no gene assigned. PMID 24653705, 9831619, 5555776, 23104810.
- ATP [cytosol] + H2O [cytosol] + Trans,Cis,Cis-2,11,14-Eicosatrienoic Acid [cytosol] -> ADP [cytosol] + H+ [cytosol] + Pi [cytosol] + Trans,Cis,Cis-2,11,14-Eicosatrienoic Acid [extracellular]. Transport of Trans, Cis, Cis-2, 11, 14-Eicosatrienoic Acid, no gene assigned. Closed in the default model.
- 5,8,11,14,17-Eicosapentenoic Acid [mitochondria] + H+ [inner mitochondria] -> H+ [mitochondria] + 5,8,11,14,17-Eicosapentenoic Acid [cytosol]. Transport of 5, 8, 11, 14, 17-Eicosapentenoic Acid, Mitochondrial, encoded by UCP1. PMID 20388489, 18628202, 11446442, 10428973.
- ATP [cytosol] + H2O [cytosol] + 5,8,11,14,17-Eicosapentenoic Acid [cytosol] -> ADP [cytosol] + H+ [cytosol] + Pi [cytosol] + 5,8,11,14,17-Eicosapentenoic Acid [extracellular]. Transport of 5, 8, 11, 14, 17-Eicosapentenoic Acid, Extracellular Space, no gene assigned. PMID 24653705, 9831619, 5555776, 23104810.
- 4-androstene-3,17-dione [cytosol] + ATP [cytosol] + H2O [cytosol] -> ADP [cytosol] + H+ [cytosol] + Pi [cytosol] + 4-androstene-3,17-dione [extracellular]. Transport of Androst-4-Ene-3, 17-Dione, Extracellular, encoded by ABCB1. PMID 15290871.
- 5alpha-androstane-3alpha,17beta-diol [cytosol] + ATP [cytosol] + H2O [cytosol] -> ADP [cytosol] + H+ [cytosol] + Pi [cytosol] + 5alpha-androstane-3alpha,17beta-diol [extracellular]. Transport of 5Alpha-Androstane-3Alpha, 17Beta-Diol, Extracellular, encoded by ABCB1. PMID 15290871.
- 2-hydroxyestradiol-17beta [cytosol] + ATP [cytosol] + H2O [cytosol] -> ADP [cytosol] + H+ [cytosol] + Pi [cytosol] + 2-hydroxyestradiol-17beta [extracellular]. Transport of 2-Hydroxyestradiol-17Beta, Extracellular, encoded by ABCB1. PMID 15290871.
- 2-methoxyestrone [cytosol] + ATP [cytosol] + H2O [cytosol] -> ADP [cytosol] + H+ [cytosol] + Pi [cytosol] + 2-methoxyestrone [extracellular]. Transport of 2-Methoxyestrone, Extracellular, encoded by ABCB1. PMID 15290871.
- 2-methoxyestradiol-17beta [cytosol] + ATP [cytosol] + H2O [cytosol] -> ADP [cytosol] + H+ [cytosol] + Pi [cytosol] + 2-methoxyestradiol-17beta [extracellular]. Transport of 2-Methoxyestradiol-17Beta, Extracellular, encoded by ABCB1. PMID 15290871.
- 21-hydroxyallopregnanolone [cytosol] + ATP [cytosol] + H2O [cytosol] -> ADP [cytosol] + H+ [cytosol] + Pi [cytosol] + 21-hydroxyallopregnanolone [extracellular]. Transport of 21-Hydroxyallopregnanolone, Extracellular, encoded by ABCB1. PMID 15290871.
- 11-deoxycortisol [cytosol] + ATP [cytosol] + H2O [cytosol] -> ADP [cytosol] + H+ [cytosol] + Pi [cytosol] + 11-deoxycortisol [extracellular]. Transport of 11-Deoxycortisol, Extracellular, encoded by ABCB1. PMID 15290871.
- 11-deoxycorticosterone [cytosol] + ATP [cytosol] + H2O [cytosol] -> ADP [cytosol] + H+ [cytosol] + Pi [cytosol] + 11-deoxycorticosterone [extracellular]. Transport of 11-Deoxycorticosterone, Extracellular, encoded by ABCB1. PMID 15290871.
- ATP [cytosol] + H2O [cytosol] + pregnenolone [cytosol] -> ADP [cytosol] + H+ [cytosol] + Pi [cytosol] + pregnenolone [extracellular]. Transport of Pregnenolone, Extracellular, encoded by ABCB1. PMID 15290871.
- allopregnanolone [cytosol] + ATP [cytosol] + H2O [cytosol] -> ADP [cytosol] + H+ [cytosol] + Pi [cytosol] + allopregnanolone [extracellular]. Transport of Allopregnanolone, Extracellular, encoded by ABCB1. PMID 15290871.
- 17alpha-hydroxyprogesterone [cytosol] + ATP [cytosol] + H2O [cytosol] -> ADP [cytosol] + H+ [cytosol] + Pi [cytosol] + 17alpha-hydroxyprogesterone [extracellular]. Transport of 17Alpha-Hydroxyprogesterone, Extracellular, encoded by ABCB1. PMID 15290871.
- 17alpha-hydroxypregnenolone [cytosol] + ATP [cytosol] + H2O [cytosol] -> ADP [cytosol] + H+ [cytosol] + Pi [cytosol] + 17alpha-hydroxypregnenolone [extracellular]. Transport of 17Alpha-Hydroxypregnenolone, Extracellular, encoded by ABCB1. PMID 15290871.
- 5alpha-pregnane-3,20-dione [cytosol] + ATP [cytosol] + H2O [cytosol] -> ADP [cytosol] + H+ [cytosol] + Pi [cytosol] + 5alpha-pregnane-3,20-dione [extracellular]. Transport of 5Alpha-Pregnane-3, 20-Dione, Extracellular, encoded by ABCB1. PMID 15290871.
- ATP [cytosol] + H2O [cytosol] + pregnenolone sulfate [cytosol] -> ADP [cytosol] + H+ [cytosol] + Pi [cytosol] + pregnenolone sulfate [extracellular]. Transport of Pregnenolone Sulfate, Extracellular, encoded by ABCB1. PMID 15290871.
- 17alpha-hydroxypregnenolone sulfate [cytosol] + ATP [cytosol] + H2O [cytosol] -> ADP [cytosol] + H+ [cytosol] + Pi [cytosol] + 17alpha-hydroxypregnenolone sulfate [extracellular]. Transport of 17Alpha-Hydroxypregnenolone Sulfate, Extracellular, encoded by ABCB1. PMID 15290871.
- 4-hydroxy-2-nonenal [cytosol] + ATP [cytosol] + H2O [cytosol] -> ADP [cytosol] + H+ [cytosol] + Pi [cytosol] + 4-hydroxy-2-nonenal [extracellular]. Transport (ATP-Dependent) into Extracellular Space (EC 3.6.3.44), encoded by ABCC1. PMID 17121932.
- D-glucarate [extracellular] -> D-glucarate [cytosol]. Transport by Glut-5 Transporter into Extracellular Space, encoded by SLC2A5. PMID 23084044. Closed in the default model.
- 2-hydroxyphenylacetate [cytosol] + H+ [cytosol] <-> H+ [extracellular] + 2-hydroxyphenylacetate [extracellular]. 2-Hydroxyphenylacetate Proton Symport, Cytosol (EC 3.6.3.44), encoded by SLC16A1. PMID 15686408.
- N8-acetylspermidine [cytosol] <-> N8-acetylspermidine [extracellular]. N (8)-Acetylspermidinium Transport, Cytosol, encoded by SLC22A1. PMID 23851697.
- N-methylhistamine [cytosol] -> N-methylhistamine [extracellular]. Facilitated Diffusion Through Uniport Oct1 into Extracellular Space (EC 3.6.3.44), encoded by SLC22A3. PMID 12883891, 16648665. Closed in the default model.
- N-methylsalsolinol [cytosol] -> N-methylsalsolinol [extracellular]. Facilitated Diffusion Through Uniport Oct2 into Extracellular Space, encoded by SLC22A2. PMID 17460754. Closed in the default model.
- salsolinol [cytosol] <-> salsolinol [extracellular]. Facilitated Diffusion Through Uniport Oct2 into Extracellular Space (EC 3.6.3.44), encoded by SLC22A2. PMID 17460754.
- H+ [extracellular] + 2-oxobutyrate [extracellular] <-> 2-oxobutyrate [cytosol] + H+ [cytosol]. Transport by Monocarboxylate Transporter-2 into Extracellular Space, encoded by SLC16A7. PMID 9786900, 17502341.
- 2-oxobutyrate [cytosol] + H+ [cytosol] -> 2-oxobutyrate [mitochondria] + H+ [mitochondria]. MAR05348, encoded by SLC16A8 or SLC16A6 or SLC16A7 or SLC16A3 or SLC16A1 or SLC16A4 or SLC16A5. PMID 12107270, 12739169, 12829793, 17245649, 18375207, 8476015, 8557697, 9786900.
- 2-oxobutyrate [mitochondria] + H+ [inner mitochondria] -> 2-oxobutyrate [cytosol] + H+ [mitochondria]. MAR05349, encoded by SLC16A8 or SLC16A6 or SLC16A7 or SLC16A3 or SLC16A1 or SLC16A4 or SLC16A5. PMID 17603022, 6240978, 7876265. Closed in the default model.
- ATP [cytosol] + H2O [cytosol] + protoporphyrin [cytosol] -> ADP [cytosol] + H+ [cytosol] + Pi [cytosol] + protoporphyrin [extracellular]. Transport by ABCg2 into Extracellular Space (EC 3.6.3.44), encoded by ABCG2. PMID 20705604.
- H+ [cytosol] + tyramine [cytosol] <-> H+ [extracellular] + tyramine [extracellular]. Tyraminium Proton Symport, Cytosol (EC 3.6.3.44), encoded by SLC29A4. PMID 16099839.
- H+ [cytosol] + tryptamine [cytosol] -> H+ [extracellular] + tryptamine [extracellular]. Tryptaminium Transport, Cytosol, encoded by SLC29A4. PMID 16099839, 22396231. Closed in the default model.
- H+ [cytosol] + N-methylsalsolinol [cytosol] -> H+ [extracellular] + N-methylsalsolinol [extracellular]. Transport by Pmat Transporter into Extracellular Space (EC 3.6.3.44), encoded by SLC29A4. PMID 26376205. Closed in the default model.
- Na+ [extracellular] + selenomethionine [extracellular] -> Na+ [cytosol] + selenomethionine [cytosol]. Transport in via Sodium Symport into Extracellular Space, encoded by (CLTRN and SLC6A19) or (ACE2 and SLC6A19) or SLC38A1 or SLC38A2 or SLC22A5 or SLC6A14. PMID 2723818. Closed in the default model.
- selenomethionine [extracellular] <-> selenomethionine [cytosol]. Assumed Passive Diffusion into Extracellular Space, no gene assigned.
- 5(S)-HEPE [cytosol] + ATP [cytosol] + H2O [cytosol] -> ADP [cytosol] + H+ [cytosol] + Pi [cytosol] + 5(S)-HEPE [extracellular]. Transport (ATP-Dependent) into Extracellular Space, encoded by ABCC1 or ABCC4. PMID 18353444, 23945567.
- 5,15-DiHETE [cytosol] + ATP [cytosol] + H2O [cytosol] -> ADP [cytosol] + H+ [cytosol] + Pi [cytosol] + 5,15-DiHETE [extracellular]. Transport (ATP-Dependent) into Extracellular Space (EC 3.6.3.44), encoded by ABCC1 or ABCC4. PMID 18353444, 23945567.
- 15-deoxy-prostaglandin J2 [cytosol] + ATP [cytosol] + H2O [cytosol] -> ADP [cytosol] + H+ [cytosol] + Pi [cytosol] + 15-deoxy-prostaglandin J2 [extracellular]. Transport (ATP-Dependent) into Extracellular Space, encoded by ABCC1 or ABCC4. PMID 12835412, 18353444. Closed in the default model.
- 11-dehydro-thromboxane B2 [cytosol] + ATP [cytosol] + H2O [cytosol] -> ADP [cytosol] + H+ [cytosol] + Pi [cytosol] + 11-dehydro-thromboxane B2 [extracellular]. Transport (ATP-Dependent) into Extracellular Space (EC 3.6.3.44), encoded by ABCC1 or ABCC4. PMID 12835412, 18353444.
- quinonoid dihydrobiopterin [extracellular] <-> quinonoid dihydrobiopterin [cytosol]. Transport by Ent1/Ent2 into Extracellular Space, encoded by SLC29A1 or SLC29A2. PMID 20956085.
- ATP [cytosol] + H2O [cytosol] + sphingosine-1-phosphate [cytosol] -> ADP [cytosol] + H+ [cytosol] + Pi [cytosol] + sphingosine-1-phosphate [extracellular]. Export Mediated by ATP Binding Cassette (ABC) Transporters (EC 3.6.3.44), encoded by ABCC1 or ABCA1. Closed in the default model.
- tyramine [cytosol] -> tyramine [extracellular]. Tyraminium Transport, Cytosol (EC 3.6.3.44), encoded by SLC22A2 or SLC22A3 or SLC22A1. PMID 16722235. Closed in the default model.
- 1,3-diaminopropane [cytosol] <-> 1,3-diaminopropane [extracellular]. Facilitated Diffusion Through Uniport Octs Transporters into Extracellular Space, encoded by SLC22A2 or SLC22A3 or SLC22A1. PMID 23458604, 21128598.
- 3,4-dihydroxyphenylacetate [cytosol] <-> 3,4-dihydroxyphenylacetate [extracellular]. (3, 4-Dihydroxyphenyl)Acetate (Dopac) Transport, Cytosol, encoded by SLC22A8 or SLC22A6. PMID 14737013.
- 3,4-dihydroxymandelate [cytosol] <-> 3,4-dihydroxymandelate [extracellular]. 3, 4-Dihydroxymandelate Transport, Cytosol, encoded by SLC22A8 or SLC22A6. PMID 14737013.
- 5-methoxytryptophol [cytosol] <-> 5-methoxytryptophol [extracellular]. 5-Methoxytryptophol Transport, Cytosol, encoded by SLC22A8 or SLC22A6. PMID 14737013.
- isobutyrylglycine [mitochondria] -> isobutyrylglycine [cytosol]. Transport of Isobutyrylglycine into Cytosol, no gene assigned. PMID 20836999.
- isobutyrylglycine [cytosol] -> isobutyrylglycine [extracellular]. Transport of Isobutyrylglycine into Extracellular Space (EC 3.1.2.2), no gene assigned. PMID 20836999.
- N-acetyl-L-cysteine [mitochondria] <-> N-acetyl-L-cysteine [cytosol]. Transport of N-Acetyl-L-Cysteine into Cytosol, no gene assigned.
- N-acetyl-L-cysteine [cytosol] <-> N-acetyl-L-cysteine [extracellular]. Transport of N-Acetyl-L-Cysteine into Extracellular Space, no gene assigned.
- 4-coumarate [mitochondria] <-> 4-coumarate [cytosol]. Transport of Trans-4-Coumarate, Mitochondrial, no gene assigned.
- 4-hydroxybenzoate [cytosol] -> 4-hydroxybenzoate [extracellular]. Transport of 4-Hydroxybenzoate, Extracellular Space, no gene assigned.
- succinate semialdehyde [mitochondria] -> succinate semialdehyde [cytosol]. Transport of Succinic Semialdehyde, Mitochondrial, no gene assigned. Closed in the default model.
- succinate semialdehyde [cytosol] -> succinate semialdehyde [extracellular]. Transport of Succinic Semialdehyde, Extracellular Space (EC 3.1.2.2), no gene assigned. Closed in the default model.
- 15(R)-HEPE [endoplasmic reticulum] + ATP [endoplasmic reticulum] + H2O [endoplasmic reticulum] -> 15(R)-HEPE [cytosol] + ADP [endoplasmic reticulum] + H+ [endoplasmic reticulum] + Pi [endoplasmic reticulum]. Transport of 15(R)-HEPE, Endoplasmatic Reticulum, Active Transport, no gene assigned. PMID 24653705, 9831619, 5555776, 23104810. Closed in the default model.
- 15(R)-HEPE [cytosol] + ATP [cytosol] + H2O [cytosol] -> ADP [cytosol] + H+ [cytosol] + Pi [cytosol] + 15(R)-HEPE [extracellular]. Transport of 15(R)-HEPE, Extracellular Space, Active Transport (EC 3.1.2.2), no gene assigned. PMID 24653705, 9831619, 5555776, 23104810.
- ecgonine-methyl ester [endoplasmic reticulum] -> ecgonine-methyl ester [cytosol]. Transport of Succinic Semialdehyde, Mitochondrial, no gene assigned. Closed in the default model.
- ecgonine-methyl ester [cytosol] <-> ecgonine-methyl ester [extracellular]. Transport of Succinic Semialdehyde, Extracellular Space, no gene assigned.
- 12-hydroxy-arachidonate [endoplasmic reticulum] + ATP [endoplasmic reticulum] + H2O [endoplasmic reticulum] -> ADP [endoplasmic reticulum] + H+ [endoplasmic reticulum] + Pi [endoplasmic reticulum] + 12-hydroxy-arachidonate [cytosol]. Transport of 12 Hydroxy Arachidonic Acid, Endoplasmatic Reticulum, Active Transport, no gene assigned. PMID 9831619, 5555776, 23104810.
- ATP [cytosol] + H2O [cytosol] + 12-hydroxy-arachidonate [cytosol] -> ADP [cytosol] + H+ [cytosol] + Pi [cytosol] + 12-hydroxy-arachidonate [extracellular]. Transport of 12 Hydroxy Arachidonic Acid, Extracellular Space, Active Transport, no gene assigned. PMID 9831619, 5555776, 23104810.
- 18-hydroxy-arachidonate [endoplasmic reticulum] + ATP [endoplasmic reticulum] + H2O [endoplasmic reticulum] -> ADP [endoplasmic reticulum] + H+ [endoplasmic reticulum] + Pi [endoplasmic reticulum] + 18-hydroxy-arachidonate [cytosol]. Transport of 18 Hydroxy Arachidonic Acid, Endoplasmatic Reticulum, Active Transport, no gene assigned. PMID 9831619, 5555776, 23104810.
- ATP [cytosol] + H2O [cytosol] + 18-hydroxy-arachidonate [cytosol] -> ADP [cytosol] + H+ [cytosol] + Pi [cytosol] + 18-hydroxy-arachidonate [extracellular]. Transport of 18 Hydroxy Arachidonic Acid, Extracellular Space, Active Transport, no gene assigned. PMID 9831619, 5555776, 23104810.
- squalene [endoplasmic reticulum] -> squalene [cytosol]. Transport of Squalene, Endoplasmatic Reticulum, within Chylomicron, no gene assigned. PMID 10998465. Closed in the default model.
- squalene [cytosol] -> squalene [extracellular]. Transport of Squalene, Extracellular Space, within Chylomicron, no gene assigned. PMID 10998465.
- 5-guanidino-2-oxopentanoate [peroxisome] <-> 5-guanidino-2-oxopentanoate [cytosol]. Transport of 5-Guanidino-2-Oxopentanoic Acid, Peroxisomal, no gene assigned.
- 5-guanidino-2-oxopentanoate [cytosol] <-> 5-guanidino-2-oxopentanoate [extracellular]. Transport of 5-Guanidino-2-Oxopentanoic Acid, Extracellular, no gene assigned.
- ATP [cytosol] + dehydroepiandrosterone [cytosol] + H2O [cytosol] -> ADP [cytosol] + H+ [cytosol] + Pi [cytosol] + dehydroepiandrosterone [extracellular]. Transport of 3Beta-Hydroxyandrost-5-En-17-One, no gene assigned. PMID 15448171.